One subsystem of Path2Models BMID000000141309, a genome-scale metabolic model of Escherichia coli O157:H7 str. Sakai: 10 reactions and 17 genes.
The model assigns no subsystems; reactions are grouped by the KEGG pathway of their KEGG reaction, so a group may be only a fragment of its pathway. Arrows are two-way because the pipeline did not curate directions.

- H(+) + NADH(2-) + (2E)-Octadecenoyl-[acp] <-> Octadecanoyl-[acyl-carrier protein] + NAD(+) in the intracellular. R07765 (EC 1.3.1.93), encoded by ECs1861. KEGG R07765.
- H2O + (2E)-Octadecenoyl-[acp] <-> 3-Hydroxyoctadecanoyl-[acp] in the intracellular. R07764 (EC 4.2.1.134), encoded by ECs0182. KEGG R07764.
- H(+) + 3-Oxostearoyl-[acp] + NADPH <-> 3-Hydroxyoctadecanoyl-[acp] + NADP(+) in the intracellular. R07763 (EC 1.1.1.100), encoded by ECs1471 or ECs4340. KEGG R07763.
- H(+) + 3-oxooctadecanoyl-CoA(4-) + NADPH <-> 3-hydroxyoctadecanoyl-CoA(4-) + NADP(+) in the intracellular. R07759 (EC 1.1.1.-, 1.1.1.211, 1.1.1.330), encoded by ECs1471 or ECs4340. KEGG R07759.
- CO(2) + 3-Oxostearoyl-[acp] + holo-[acyl-carrier protein] <-> carboxyacetyl-[acyl-carrier protein] + palmitoyl-[acyl-carrier protein] in the intracellular. R07762 (EC 2.3.1.179, 2.3.1.199, 2.3.1.41), encoded by ECs1473 or ECs4341 or ECs3207 or ECs4338. KEGG R07762.
- H2O + (2E,6Z,9Z,12Z,15Z,18Z)-Tetracosahexa-2,6,9,12,15,18-enoyl-CoA <-> (6Z,9Z,12Z,15Z,18Z)-3-Hydroxytetracosapenta-6,9,12,15,18-enoyl-CoA in the intracellular. R07951 (EC 4.2.1.-), encoded by ECs3224 or ECs4774. KEGG R07951.
- H2O + palmitoyl-CoA <-> H(+) + palmitate + CoA in the intracellular. Palmitoyl-CoA hydrolase (EC 3.1.2.2, 3.1.2.22), encoded by ECs1753 or ECs0506 or ECs0558 or ECs2514 or MetaCyc_GJFA_766_MONOMER or MetaCyc_GJFA_1738_MONOMER or MetaCyc_GJFA_3104_MONOMER. KEGG R01274.
- H2O + stearoyl-CoA(4-) <-> H(+) + CoA + stearate in the intracellular. Stearoyl-CoA hydrolase (EC 3.1.2.2, 3.1.2.20), encoded by ECs0506 or ECs0558. KEGG R08174.
- H2O + oleoyl-CoA(4-) <-> H(+) + CoA + oleate in the intracellular. Oleoyl-CoA hydrolase (EC 3.1.2.-, 3.1.2.2, 3.1.2.20), encoded by ECs0506 or ECs0558. KEGG R08176.
- H2O + (2E,6Z,9Z,12Z,15Z,18Z,21Z)-Tetracosahepta-2,6,9,12,15,18,21-enoyl- CoA <-> (6Z,9Z,12Z,15Z,18Z,21Z)-3-Hydroxytetracosahexa-6,9,12,15,18,21- enoyl-CoA in the intracellular. R07935 (EC 4.2.1.-, 4.2.1.74), encoded by ECs3224 or ECs4774. KEGG R07935.

Subsystem: Biosynthesis of unsaturated fatty acids